Lactobacillus ruminis S23 (Tjmoutinho/Lactobacillus): Valine, leucine and isoleucine degradation
Organism: Ligilactobacillus ruminis S23
3 reactions and 1 gene.
The model file names no subsystems; reactions are grouped by the subsystem or pathway that their identifiers have in BiGG, VMH, KEGG or MetaCyc, so a group may be only a fragment of its pathway.

1. L-Isoleucine:2-oxoglutarate aminotransferase (rxn01575_c), EC 2.6.1.42
   2-Oxoglutarate + L-Isoleucine <-> L-Glutamate + 3MOP  (cytosol)
   Genes: 1402207_._4_._peg_._2026

2. L-Valine:2-oxoglutarate aminotransferase (rxn00903_c), EC 2.6.1.42, 2.6.1.6
   2-Oxoglutarate + L-Valine <-> L-Glutamate + 3-Methyl-2-oxobutanoate  (cytosol)
   Genes: 1402207_._4_._peg_._2026

3. L-Leucine:2-oxoglutarate aminotransferase (rxn00806_c), EC 2.6.1.42, 2.6.1.6, 2.6.1.67
   2-Oxoglutarate + L-Leucine <-> L-Glutamate + 4MOP  (cytosol)
   Genes: 1402207_._4_._peg_._2026